Vitamin B6 metabolism - Paenibacillus sp. SN-8-1
KEGG pathway pasn00750
Organism: Paenibacillus sp. SN-8-1 (Prokaryotes > Bacteria > Bacilli > Caryophanales)
Derived from the reference map by orthology, which does not show that the pathway is active here.
Only part of this genome's gene assignments is listed here.
Class: Metabolism > Metabolism of cofactors and vitamins

## Reactions
  D-Ribose 5-phosphate + D-Glyceraldehyde 3-phosphate + L-Glutamine => Pyridoxal phosphate. D-Ribose 5-phosphate + D-Glyceraldehyde 3-phosphate + L-Glutamine <=> Pyridoxal phosphate + L-Glutamate + 3 H2O + Orthophosphate (R10089, EC 4.3.3.6). Catalysed by pyridoxal 5'-phosphate synthase pdxS subunit: pdxS (ACRRNK_00405).
